2018038.0 (lanl/friendlyNets): Pantothenate and CoA biosynthesis
Organism: Collinsella sp. TF06-26
10 reactions and 7 genes.
The model file names no subsystems; reactions are grouped by the subsystem or pathway that their identifiers have in BiGG, VMH, KEGG or MetaCyc, so a group may be only a fragment of its pathway.

1. CoA:apo-[acyl-carrier-protein] pantetheinephosphotransferase (rxn06023_c0), EC 2.7.8.-, 2.7.8.7
   apo-ACP + CoA <-> Adenosine 3-5-bisphosphate + ACP  (cytosol)
   Genes: WP_089573673.1

2. ATP:pantothenate 4'-phosphotransferase (rxn12510_c0), EC 2.7.1.33
   PAN + ATP -> ADP + H+ + 4-phosphopantothenate  (cytosol)
   Genes: WP_089572277.1 or WP_055285368.1

3. (R)-4'-Phosphopantothenate:L-cysteine ligase (rxn09177_c0), EC 6.3.2.5
   CTP + L-Cysteine + 4-phosphopantothenate -> (R)-4'-Phosphopantothenoyl-L-cysteine + PPi + CMP + 2 H+  (cytosol)
   Genes: WP_233502881.1

4. N-[(R)-4'-Phosphopantothenoyl]-L-cysteine carboxy-lyase (rxn02341_c0), EC 4.1.1.36
   H+ + (R)-4'-Phosphopantothenoyl-L-cysteine -> CO2 + Phosphopantetheine  (cytosol)
   Genes: WP_233502881.1

5. ATP:pantetheine-4'-phosphate adenylyltransferase (rxn02175_c0), EC 2.7.7.3
   Phosphopantetheine + ATP -> PPi + Dephospho-CoA  (cytosol)
   Genes: WP_089571702.1

6. ATP:dephospho-CoA 3'-phosphotransferase (rxn00100_c0), EC 2.7.1.24
   Dephospho-CoA + ATP -> ADP + CoA + H+  (cytosol)
   Genes: WP_089573602.1

7. (R)-4'-Phosphopantothenate:L-cysteine ligase (rxn12512_c0), EC 6.3.2.5, 6.3.2.51
   ATP + L-Cysteine + 4-phosphopantothenate -> PPi + AMP + 2 H+ + (R)-4'-Phosphopantothenoyl-L-cysteine  (cytosol)
   Genes: WP_233502881.1

8. ATP:pantothenate 4'-phosphotransferase (rxn03047_c0), EC 2.7.1.33
   N-Pantothenoylcysteine + ATP -> ADP + H+ + (R)-4'-Phosphopantothenoyl-L-cysteine  (cytosol)
   Genes: WP_089572277.1 or WP_055285368.1

9. (R)-Pantoate:NADP+ 2-oxidoreductase (rxn01790_c0), EC 1.1.1.169
   Pantoate + NADP <-> 2-Dehydropantoate + NADPH + H+  (cytosol)
   Genes: WP_233502863.1

10. ATP:pantothenate 4'-phosphotransferase (rxn02128_c0), EC 2.7.1.33, 2.7.1.34
   Pantetheine + ATP -> ADP + H+ + Phosphopantetheine  (cytosol)
   Genes: WP_089572277.1 or WP_055285368.1